Fatty acid synthesis in an organism or community that the file does not name
Subsystem of SRR9206279.asm1 (Gibbons-Lab/2021_microbiome_course_data), a genome-scale metabolic model of an organism or community that the file does not name. It holds 4 reactions and 7 genes.
The model file names no subsystems; reactions are grouped by the subsystem or pathway that their identifiers have in BiGG, VMH, KEGG or MetaCyc, so a group may be only a fragment of its pathway.

1. Fatty acid biosynthesis (n-C14:1) (FASC141ACP)
   Dodecanoyl-ACP (n-C12:0ACP) + 2 H+ + Malonyl-[acyl-carrier protein] + NADPH => Acyl carrier protein + CO2 + H2O + NADP+ + Cis-tetradec-7-enoyl-[acyl-carrier protein] (n-C14:1)  (cytosol)
   Genes: (k141_13_17 and k141_14_606 and k141_21_55 and k141_32_48) or (k141_14_599 and k141_14_606 and k141_21_55 and k141_32_48)

2. B-ketoacyl synthetase (octadecanoate) (KAS13), EC 2.3.1.41
   Acetyl-CoA + 23 H+ + 8 Malonyl CoA + 16 NADPH => 8 CO2 + 9 CoA + 7 H2O + 16 NADP+ + Octadecanoate (n-C18:0)  (cytosol)
   Genes: (k141_13_17 and k141_14_606 and k141_21_55 and k141_28_4) or (k141_13_17 and k141_14_606 and k141_21_55 and k141_28_4 and k141_42_605)

3. B-ketoacyl synthetase (n-C18:1) (KAS17)
   Acetyl-CoA + 22 H+ + 8 Malonyl CoA + 15 NADPH => 8 CO2 + 9 CoA + 7 H2O + 15 NADP+ + Octadecenoate (n-C18:1)  (cytosol)
   Genes: (k141_13_17 and k141_14_606 and k141_21_55 and k141_28_4) or (k141_13_17 and k141_14_606 and k141_21_55 and k141_28_4 and k141_42_605)

4. B-ketoacyl synthetase (n-C16:1) (KAS7)
   Acetyl-CoA + 19 H+ + 7 Malonyl CoA + 13 NADPH => 7 CO2 + 8 CoA + 6 H2O + Hexadecenoate (n-C16:1) + 13 NADP+  (cytosol)
   Genes: (k141_13_17 and k141_14_606 and k141_21_55 and k141_28_4) or (k141_13_17 and k141_14_606 and k141_21_55 and k141_28_4 and k141_42_605)

Genes: k141_13_17, k141_14_606, k141_21_55, k141_32_48, k141_14_599, k141_28_4, k141_42_605